A KEGG organism pathway
Organism: Bacillus paralicheniformis (Prokaryotes > Bacteria > Bacilli > Bacillus)
Derived from the reference map by orthology, which does not show that the pathway is active here.

Reaction sequence 1:
1. ADP => dADP. dADP + Thioredoxin disulfide + H2O <=> Thioredoxin + ADP (R02017, EC 1.17.4.1). Catalysed by ribonucleoside-diphosphate reductase alpha chain: nrdE (BaLi_c20020); ribonucleoside-diphosphate reductase beta chain: nrdF (BaLi_c20030).
2. dADP <=> dATP. ATP + dADP <=> ADP + dATP (R01137, EC 2.7.4.6). Catalysed by nucleoside-diphosphate kinase: ndk (BaLi_c24970).
3. New starting compound: GDP => dGDP. dGDP + Thioredoxin disulfide + H2O <=> GDP + Thioredoxin (R02019, EC 1.17.4.1). Catalysed by ribonucleoside-diphosphate reductase alpha chain: nrdE; ribonucleoside-diphosphate reductase beta chain: nrdF.
4. dGDP <=> dGTP. ATP + dGDP <=> ADP + dGTP (R01857, EC 2.7.4.6). Catalysed by nucleoside-diphosphate kinase: ndk.
5. New starting compound: CDP => dCDP. dCDP + Thioredoxin disulfide + H2O <=> Thioredoxin + CDP (R02024, EC 1.17.4.1). Catalysed by ribonucleoside-diphosphate reductase alpha chain: nrdE; ribonucleoside-diphosphate reductase beta chain: nrdF.
6. dCDP <=> dCTP. ATP + dCDP <=> ADP + dCTP (R02326, EC 2.7.4.6). Catalysed by nucleoside-diphosphate kinase: ndk.
7. New starting compound: UDP <=> dUDP. dUDP + Thioredoxin disulfide + H2O <=> Thioredoxin + UDP (R02018, EC 1.17.4.1). Catalysed by ribonucleoside-diphosphate reductase alpha chain: nrdE; ribonucleoside-diphosphate reductase beta chain: nrdF.
8. dUDP <=> dUTP. ATP + dUDP <=> ADP + dUTP (R02331, EC 2.7.4.6). Catalysed by nucleoside-diphosphate kinase: ndk.

Reaction sequence 2:
1. IMP => Xanthosine 5'-phosphate. IMP + NAD+ + H2O <=> Xanthosine 5'-phosphate + NADH + H+ (R01130, EC 1.1.1.205). Catalysed by IMP dehydrogenase: guaB (BaLi_c00140).
2. Xanthosine 5'-phosphate => GMP. ATP + Xanthosine 5'-phosphate + Ammonia <=> AMP + Diphosphate + GMP (R01230, EC 6.3.5.2). Catalysed by GMP synthase (glutamine-hydrolysing): guaA (BaLi_c07750). Alternatively: ATP + Xanthosine 5'-phosphate + L-Glutamine + H2O <=> AMP + Diphosphate + GMP + L-Glutamate (R01231, EC 6.3.5.2). Catalysed by GMP synthase (glutamine-hydrolysing): guaA.
3. GMP <=> GDP. ATP + GMP <=> ADP + GDP (R00332, EC 2.7.4.8). Catalysed by guanylate kinase: gmk (BaLi_c18220).
4. GDP <=> GTP. ATP + GDP <=> ADP + GTP (R00330, EC 2.7.4.6). Catalysed by nucleoside-diphosphate kinase: ndk.

Reaction sequence 3:
1. UMP <=> UDP. ATP + UMP <=> ADP + UDP (R00158, EC 2.7.4.22). Catalysed by uridylate kinase: pyrH (BaLi_c19060).
2. UDP <=> UTP. ATP + UDP <=> ADP + UTP (R00156, EC 2.7.4.6). Catalysed by nucleoside-diphosphate kinase: ndk.
3. UTP => CTP. ATP + UTP + Ammonia <=> ADP + Orthophosphate + CTP (R00571, EC 6.3.4.2). Catalysed by CTP synthase: pyrG (BaLi_c39790). Alternatively: ATP + UTP + L-Glutamine + H2O <=> ADP + Orthophosphate + CTP + L-Glutamate (R00573, EC 6.3.4.2). Catalysed by CTP synthase: pyrG.
4. CTP <=> CDP. ATP + CDP <=> ADP + CTP (R00570, EC 2.7.4.6). Catalysed by nucleoside-diphosphate kinase: ndk.

Reaction sequence 4:
1. IMP => N6-(1,2-Dicarboxyethyl)-AMP. GTP + IMP + L-Aspartate <=> GDP + Orthophosphate + N6-(1,2-Dicarboxyethyl)-AMP (R01135, EC 6.3.4.4). Catalysed by adenylosuccinate synthase: purA (BaLi_c43230).
2. N6-(1,2-Dicarboxyethyl)-AMP => AMP. N6-(1,2-Dicarboxyethyl)-AMP <=> Fumarate + AMP (R01083, EC 4.3.2.2). Catalysed by adenylosuccinate lyase: purB (BaLi_c07850).
3. AMP <=> ADP. ATP + AMP <=> 2 ADP (R00127, EC 2.7.4.3). Catalysed by adenylate kinase: adk (BaLi_c01550).
4. ADP <=> ATP. ATP + NDP <=> ADP + Nucleoside triphosphate (R00331, EC 2.7.4.6). Catalysed by nucleoside-diphosphate kinase: ndk.

Reaction sequence 5 (genes listed for only part of it):
1. UDP <=> dUDP. Reaction R02018 (nrdE, nrdF), as in step 7 of reaction sequence 1.
2. dUDP <=> dUTP. Reaction R02331 (ndk), as in step 8 of reaction sequence 1.
3. dUTP => dUMP. Reaction R02100. No gene is listed for this step.
4. dUMP => dTMP. dUMP + 5,10-Methylenetetrahydrofolate <=> Dihydrofolate + dTMP (R02101, EC 2.1.1.45). Catalysed by thymidylate synthase: thyA (BaLi_c20960).
5. dTMP => dTDP. ATP + dTMP <=> ADP + dTDP (R02094, EC 2.7.4.9). Catalysed by dTMP kinase: tmk (BaLi_c00430).
6. dTDP <=> dTTP. ATP + dTDP <=> ADP + dTTP (R02093, EC 2.7.4.6). Catalysed by nucleoside-diphosphate kinase: ndk.

Reaction sequence 6 (genes listed for only part of it):
1. AMP => IMP. Reaction R00181. No gene is listed for this step.
2. IMP => Inosine. IMP + H2O <=> Inosine + Orthophosphate (R01126, EC 3.1.3.5). Catalysed by 2',3'-cyclic-nucleotide 2'-phosphodiesterase / 3'-nucleotidase / 5'-nucleotidase: yfkN (BaLi_c09180).
3. From the substrate of step 1: AMP => Adenosine. AMP + H2O <=> Adenosine + Orthophosphate (R00183, EC 3.1.3.5). Catalysed by 2',3'-cyclic-nucleotide 2'-phosphodiesterase / 3'-nucleotidase / 5'-nucleotidase: yfkN.
4. Adenosine => Inosine. Adenosine + H2O <=> Inosine + Ammonia (R01560, EC 3.5.4.4). Catalysed by purine-nucleoside/S-methyl-5'-thioadenosine phosphorylase / adenosine deaminase: ylmD (BaLi_c17900).
5. Inosine <=> Hypoxanthine. Inosine + Orthophosphate <=> Hypoxanthine + alpha-D-Ribose 1-phosphate (R01863, EC 2.4.2.1). Catalysed by purine-nucleoside phosphorylase: pupG (BaLi_c25800); purine-nucleoside phosphorylase: deoD (BaLi_c23680); purine-nucleoside/S-methyl-5'-thioadenosine phosphorylase / adenosine deaminase: ylmD.
6. Hypoxanthine => Xanthine. Reaction R01768 or R01769. No gene is listed for this step.
7. Xanthine => Urate. Reaction R02103 or R02107. No gene is listed for this step.

Reaction sequence 7 (genes listed for only part of it):
1. GMP => Guanosine. GMP + H2O <=> Guanosine + Orthophosphate (R01227, EC 3.1.3.5). Catalysed by 2',3'-cyclic-nucleotide 2'-phosphodiesterase / 3'-nucleotidase / 5'-nucleotidase: yfkN.
2. Guanosine <=> Guanine. Guanosine + Orthophosphate <=> Guanine + alpha-D-Ribose 1-phosphate (R02147, EC 2.4.2.1). Catalysed by purine-nucleoside phosphorylase: pupG; purine-nucleoside phosphorylase: deoD; purine-nucleoside/S-methyl-5'-thioadenosine phosphorylase / adenosine deaminase: ylmD.
3. Guanine => Xanthine. Guanine + H2O <=> Xanthine + Ammonia (R01676, EC 3.5.4.3). Catalysed by guanine deaminase: guaD (BaLi_c15600).
4. Xanthine => Urate. Reaction R02103 or R02107. No gene is listed for this step.

Further reactions:
Adenine <=> AMP. AMP + Diphosphate <=> Adenine + 5-Phospho-alpha-D-ribose 1-diphosphate (R00190, EC 2.4.2.7). Catalysed by adenine phosphoribosyltransferase: apt (BaLi_c29860).
Adenine => Hypoxanthine. Adenine + H2O <=> Hypoxanthine + Ammonia (R01244, EC 3.5.4.2). Catalysed by adenine deaminase: yerA (BaLi_c08000), adeC (BaLi_c17020).
Hypoxanthine => IMP. IMP + Diphosphate <=> Hypoxanthine + 5-Phospho-alpha-D-ribose 1-diphosphate (R01132, EC 2.4.2.8). Catalysed by hypoxanthine phosphoribosyltransferase: hprT (BaLi_c00850).
GMP => IMP. IMP + Ammonia + NADP+ <=> GMP + NADPH + H+ (R01134, EC 1.7.1.7). Catalysed by GMP reductase: guaC (BaLi_c13330).
Deoxyguanosine => dGMP. ATP + Deoxyguanosine <=> ADP + dGMP (R01967, EC 2.7.1.113). Catalysed by deoxyguanosine kinase: dgk (BaLi_c00250).
dGMP => Deoxyguanosine. dGMP + H2O <=> Deoxyguanosine + Orthophosphate (R01968, EC 3.1.3.5). Catalysed by 2',3'-cyclic-nucleotide 2'-phosphodiesterase / 3'-nucleotidase / 5'-nucleotidase: yfkN.
Deoxyguanosine <=> Guanine. Deoxyguanosine + Orthophosphate <=> Guanine + 2-Deoxy-D-ribose 1-phosphate (R01969, EC 2.4.2.1). Catalysed by purine-nucleoside phosphorylase: pupG; purine-nucleoside phosphorylase: deoD.
Guanine => GMP. GMP + Diphosphate <=> Guanine + 5-Phospho-alpha-D-ribose 1-diphosphate (R01229, EC 2.4.2.22, 2.4.2.8). Catalysed by hypoxanthine phosphoribosyltransferase: hprT; xanthine phosphoribosyltransferase: xpt (BaLi_c24350).
dGMP <=> dGDP. ATP + dGMP <=> ADP + dGDP (R02090, EC 2.7.4.8). Catalysed by guanylate kinase: gmk.
Uracil => UMP. UMP + Diphosphate <=> Uracil + 5-Phospho-alpha-D-ribose 1-diphosphate (R00966, EC 2.4.2.9). Catalysed by uracil phosphoribosyltransferase: upp (BaLi_c39490); pyrimidine operon attenuation protein / uracil phosphoribosyltransferase: pyrR (BaLi_c18000).
UMP => Uridine. UMP + H2O <=> Uridine + Orthophosphate (R00963, EC 3.1.3.5). Catalysed by 2',3'-cyclic-nucleotide 2'-phosphodiesterase / 3'-nucleotidase / 5'-nucleotidase: yfkN.
Uridine => UMP. ATP + Uridine <=> ADP + UMP (R00964, EC 2.7.1.48). Catalysed by uridine kinase: udk (BaLi_c29620).
Uridine => UMP. GTP + Uridine <=> GDP + UMP (R00968, EC 2.7.1.48). Catalysed by uridine kinase: udk.
Uridine <=> Uracil. Uridine + Orthophosphate <=> Uracil + alpha-D-Ribose 1-phosphate (R01876, EC 2.4.2.2). Catalysed by pyrimidine-nucleoside phosphorylase: pdp (BaLi_c42190).
CMP => Cytidine. CMP + H2O <=> Cytidine + Orthophosphate (R00511, EC 3.1.3.5). Catalysed by 2',3'-cyclic-nucleotide 2'-phosphodiesterase / 3'-nucleotidase / 5'-nucleotidase: yfkN.
Cytidine => CMP. ATP + Cytidine <=> ADP + CMP (R00513, EC 2.7.1.48). Catalysed by uridine kinase: udk.
CMP <=> CDP. ATP + CMP <=> ADP + CDP (R00512, EC 2.7.4.25). Catalysed by CMP/dCMP kinase: cmk (BaLi_c25150).
Cytidine => CMP. GTP + Cytidine <=> GDP + CMP (R00517, EC 2.7.1.48). Catalysed by uridine kinase: udk.
Cytidine => Uridine. Cytidine + H2O <=> Uridine + Ammonia (R01878, EC 3.5.4.5). Catalysed by cytidine deaminase: BaLi_c23380, cdd (BaLi_c28030).
Cytidine <=> Cytosine. Cytidine + Orthophosphate <=> Cytosine + alpha-D-Ribose 1-phosphate (R02296, EC 2.4.2.2). Catalysed by pyrimidine-nucleoside phosphorylase: pdp.
dCMP => dUMP. dCMP + H2O <=> dUMP + Ammonia (R01663, EC 3.5.4.12). Catalysed by dCMP deaminase: comEB (BaLi_c28360).
dUMP => dUDP. ATP + dUMP <=> ADP + dUDP (R02098, EC 2.7.4.9). Catalysed by dTMP kinase: tmk.
dUMP => Deoxyuridine. dUMP + H2O <=> Deoxyuridine + Orthophosphate (R02102, EC 3.1.3.5). Catalysed by 2',3'-cyclic-nucleotide 2'-phosphodiesterase / 3'-nucleotidase / 5'-nucleotidase: yfkN.
Deoxyuridine => dUMP. ATP + Deoxyuridine <=> ADP + dUMP (R02099, EC 2.7.1.21). Catalysed by thymidine kinase: tdk (BaLi_c39700).
dCMP => Deoxycytidine. dCMP + H2O <=> Deoxycytidine + Orthophosphate (R01664, EC 3.1.3.5). Catalysed by 2',3'-cyclic-nucleotide 2'-phosphodiesterase / 3'-nucleotidase / 5'-nucleotidase: yfkN.
Deoxycytidine => dCMP. ATP + Deoxycytidine <=> ADP + dCMP (R01666, EC 2.7.1.74). Catalysed by deoxyadenosine/deoxycytidine kinase: dck (BaLi_c00240).
dCMP <=> dCDP. ATP + dCMP <=> ADP + dCDP (R01665, EC 2.7.4.25). Catalysed by CMP/dCMP kinase: cmk.
Deoxycytidine => Deoxyuridine. Deoxycytidine + H2O <=> Deoxyuridine + Ammonia (R02485, EC 3.5.4.5). Catalysed by cytidine deaminase: BaLi_c23380, cdd.
dTMP => Thymidine. dTMP + H2O <=> Thymidine + Orthophosphate (R01569, EC 3.1.3.5). Catalysed by 2',3'-cyclic-nucleotide 2'-phosphodiesterase / 3'-nucleotidase / 5'-nucleotidase: yfkN.
Thymidine => dTMP. ATP + Thymidine <=> ADP + dTMP (R01567, EC 2.7.1.21). Catalysed by thymidine kinase: tdk.
Thymidine <=> Thymine. Thymidine + Orthophosphate <=> Thymine + 2-Deoxy-D-ribose 1-phosphate (R01570, EC 2.4.2.2). Catalysed by pyrimidine-nucleoside phosphorylase: pdp.
dTTP => dTMP. dTTP + H2O <=> dTMP + Diphosphate (R11323, EC 3.6.1.-). Catalysed by nucleoside triphosphate pyrophosphatase: maf (BaLi_c30310).
Adenosine <=> Adenine. Adenosine + Orthophosphate <=> Adenine + alpha-D-Ribose 1-phosphate (R01561, EC 2.4.2.1). Catalysed by purine-nucleoside phosphorylase: pupG; purine-nucleoside phosphorylase: deoD; purine-nucleoside/S-methyl-5'-thioadenosine phosphorylase / adenosine deaminase: ylmD.
Xanthine => Xanthosine 5'-phosphate. Xanthosine 5'-phosphate + Diphosphate <=> Xanthine + 5-Phospho-alpha-D-ribose 1-diphosphate (R02142, EC 2.4.2.22, 2.4.2.8). Catalysed by hypoxanthine phosphoribosyltransferase: hprT; xanthine phosphoribosyltransferase: xpt.
Xanthosine 5'-phosphate => Xanthosine. Xanthosine 5'-phosphate + H2O <=> Xanthosine + Orthophosphate (R02719, EC 3.1.3.5). Catalysed by 2',3'-cyclic-nucleotide 2'-phosphodiesterase / 3'-nucleotidase / 5'-nucleotidase: yfkN.
Xanthosine <=> Xanthine. Xanthosine + Orthophosphate <=> Xanthine + alpha-D-Ribose 1-phosphate (R02297, EC 2.4.2.1). Catalysed by purine-nucleoside phosphorylase: pupG; purine-nucleoside phosphorylase: deoD.
ATP => dATP. ATP + Formate <=> dATP + CO2 + H2O (R11634, EC 1.1.98.6). Catalysed by ribonucleoside-triphosphate reductase (formate): nrdD (BaLi_c38360).
GTP => dGTP. GTP + Formate <=> dGTP + CO2 + H2O (R11633, EC 1.1.98.6). Catalysed by ribonucleoside-triphosphate reductase (formate): nrdD.
UTP => UMP. UTP + H2O <=> UMP + Diphosphate (R00662, EC 3.6.1.-). Catalysed by nucleoside triphosphate pyrophosphatase: maf.
UTP => dUTP. UTP + Formate <=> dUTP + CO2 + H2O (R11635, EC 1.1.98.6). Catalysed by ribonucleoside-triphosphate reductase (formate): nrdD.
CTP => CMP. CTP + H2O <=> CMP + Diphosphate (R00515, EC 3.6.1.-). Catalysed by nucleoside triphosphate pyrophosphatase: maf.
CTP => dCTP. CTP + Formate <=> dCTP + CO2 + H2O (R11636, EC 1.1.98.6). Catalysed by ribonucleoside-triphosphate reductase (formate): nrdD.
XTP => Xanthosine 5'-phosphate. XTP + H2O <=> Xanthosine 5'-phosphate + Diphosphate (R02720, EC 3.6.1.66). Catalysed by XTP/dITP diphosphohydrolase: ysnA (BaLi_c30660).
dIDP <=> dITP. ATP + dIDP <=> ADP + dITP (R03530, EC 2.7.4.6). Catalysed by nucleoside-diphosphate kinase: ndk.
dITP => 2'-Deoxyinosine 5'-phosphate. dITP + H2O <=> 2'-Deoxyinosine 5'-phosphate + Diphosphate (R03531, EC 3.6.1.66). Catalysed by XTP/dITP diphosphohydrolase: ysnA.
2'-Deoxyinosine 5'-phosphate => Deoxyinosine. 2'-Deoxyinosine 5'-phosphate + H2O <=> Deoxyinosine + Orthophosphate (R12958, EC 3.1.3.5). Catalysed by 2',3'-cyclic-nucleotide 2'-phosphodiesterase / 3'-nucleotidase / 5'-nucleotidase: yfkN.
Deoxyinosine <=> Hypoxanthine. Deoxyinosine + Orthophosphate <=> Hypoxanthine + 2-Deoxy-D-ribose 1-phosphate (R02748, EC 2.4.2.1). Catalysed by purine-nucleoside phosphorylase: pupG; purine-nucleoside phosphorylase: deoD.
IDP <=> ITP. ATP + IDP <=> ADP + ITP (R00722, EC 2.7.4.6). Catalysed by nucleoside-diphosphate kinase: ndk.
dAMP <=> dADP. ATP + dAMP <=> ADP + dADP (R01547, EC 2.7.4.3). Catalysed by adenylate kinase: adk.
dAMP => Deoxyadenosine. dAMP + H2O <=> Deoxyadenosine + Orthophosphate (R02088, EC 3.1.3.5). Catalysed by 2',3'-cyclic-nucleotide 2'-phosphodiesterase / 3'-nucleotidase / 5'-nucleotidase: yfkN.
Deoxyadenosine => dAMP. ATP + Deoxyadenosine <=> ADP + dAMP (R02089, EC 2.7.1.76). Catalysed by deoxyadenosine/deoxycytidine kinase: dck.
Deoxyadenosine <=> Adenine. Deoxyadenosine + Orthophosphate <=> Adenine + 2-Deoxy-D-ribose 1-phosphate (R02557, EC 2.4.2.1). Catalysed by purine-nucleoside phosphorylase: pupG; purine-nucleoside phosphorylase: deoD.

The pathway described above: Nucleotide metabolism - Bacillus paralicheniformis
KEGG pathway blh01232
Class: Pathway map

Modules complete in this genome:
Adenine ribonucleotide biosynthesis, IMP => ADP,ATP (M00049)
Guanine ribonucleotide biosynthesis, IMP => GDP,GTP (M00050)
Pyrimidine ribonucleotide biosynthesis, UMP => UDP/UTP,CDP/CTP (M00052)
Deoxyribonucleotide biosynthesis, ADP/GDP/CDP/UDP => dATP/dGTP/dCTP/dUTP (M00053)
